AGORA2 Moraxella catarrhalis BC7: Fructose and mannose metabolism
Organism: Moraxella catarrhalis BC7
6 reactions and 10 genes.
Reactions are grouped by the subsystem they have in other AGORA2 strains.

- D-Fructose 1-phosphate ⇌ Dihydroxyacetone phosphate + D-Glyceraldehyde in the cytoplasm. D-Fructose 1-Phosphate D-Glyceraldehyde-3-Phosphate-Lyase (EC 4.1.2.13), encoded by E9S_RS04210.
- beta-D-fructofuranose 2,6-bisphosphate(4-) + Water → D-Fructose 6-phosphate + hydrogenphosphate in the cytoplasm. Fructose-2, 6-Bisphosphate 2-Phosphatase (EC 3.1.3.46), encoded by DQN50_RS01505 or E9S_RS03340.
- ADP + D-Fructose 6-phosphate ⇌ AMP + D-Fructose 1,6-bisphosphate + proton in the cytoplasm. ADP:D-fructose-6-phosphate 1-phosphotransferase, encoded by E9S_RS07880.
- D-Mannose 1-phosphate ⇌ D-Mannose 6-phosphate in the cytoplasm. Phosphomannomutase (EC 5.4.2.8), encoded by E9S_RS01025 or DQN50_RS08605.
- Water + Nicotinamide adenine dinucleotide + Salicylaldehyde ⇌ 2 proton + Nicotinamide adenine dinucleotide - reduced + Salicylic acid, o-Hydroxybenzoic acid in the cytoplasm. salicylaldehyde:NAD+ oxidoreductase, encoded by asd or E9S_RS08425.
- D-glucose ⇌ D-Fructose in the cytoplasm. xylose isomerase (EC 5.3.1.5), encoded by WP_003668769.1 or E9S_RS00890.